Pyruvate metabolism in Mycoplasma pulmonis (strain UAB CTIP)
Subsystem of Path2Models BMID000000140323, a genome-scale metabolic model of Mycoplasma pulmonis (strain UAB CTIP). It holds 15 reactions and 9 genes.
The model assigns no subsystems; reactions are grouped by the KEGG pathway of their KEGG reaction, so a group may be only a fragment of its pathway. Arrows are two-way because the pipeline did not curate directions.

reaction | equation | compartment | EC | gene rule | PMID
MNXR4502_i: acetyl-CoA:phosphate acetyltransferase | CoA + acetyl phosphate(2-) <=> acetyl-CoA(4-) + phosphate | intracellular | 2.3.1.8 | MYPU_2370 | -
MNXR15075_i: acetyl-CoA:enzyme N6-(dihydrolipoyl)lysine S-acetyltransferase | dihydrolipoylprotein + acetyl-CoA(4-) <=> CoA + [Dihydrolipoyllysine-residue acetyltransferase] S-acetyldihydrolipoyllysine | intracellular | 2.3.1.12 | MYPU_7620 or MYPU_0210 or MYPU_7610 or MYPU_7630 or MYPU_7640 | -
MNXR59470_i: R03270 | H(+) + [Dihydrolipoyllysine-residue acetyltransferase] S-acetyldihydrolipoyllysine + Thiamine diphosphate <=> 2-Hydroxyethyl-ThPP + Enzyme N6-(lipoyl)lysine | intracellular | 1.2.4.1 | MYPU_7630 or MYPU_7640 or MYPU_0210 or MYPU_7610 or MYPU_7620 | -
MNXR59103_i: pyruvate:thiamin diphosphate acetaldehydetransferase (decarboxylating) | H(+) + H(+) + pyruvate + Thiamine diphosphate <=> CO(2) + 2-Hydroxyethyl-ThPP | intracellular | 1.2.4.1, 2.2.1.6, 4.1.1.1 | MYPU_7630 or MYPU_7640 or MYPU_0210 or MYPU_7610 or MYPU_7620 | -
MNXR56605_i: pyruvate:ferredoxin 2-oxidoreductase (CoA-acetylating) | H(+) + CO(2) + reduced ferredoxin + acetyl-CoA(4-) <=> CoA + oxidized ferredoxin + pyruvate | intracellular | 1.2.7.-, 1.2.7.1 | MYPU_0210 or MYPU_7610 or MYPU_7620 or MYPU_7630 or MYPU_7640 | -
MNXR3215_i: (S)-Lactate:NAD+ oxidoreductase | H(+) + NADH(2-) + pyruvate <=> (S)-lactate + NAD(+) | intracellular | 1.1.1.27 | MYPU_7590 | -
MNXR3190_i: (S)-Lactate:ferricytochrome-c 2-oxidoreductase | 2 H(+) + pyruvate + 2 ferrocytochrome c <=> (S)-lactate + 2 ferricytochrome c | intracellular | 1.1.2.3 | MYPU_7590 | -
MNXR6946_i: (S)-Lactate:oxaloacetate oxidoreductase | pyruvate + (S)-malate <=> (S)-lactate + oxaloacetate | intracellular | 1.1.99.7 | MYPU_7590 | -
MNXR60456_i: enzyme N6-(dihydrolipoyl)lysine:NAD+ oxidoreductase | H(+) + NADH(2-) + Enzyme N6-(lipoyl)lysine <=> dihydrolipoylprotein + NAD(+) | intracellular | 1.8.1.4 | MYPU_0210 or MYPU_7610 or MYPU_7620 or MYPU_7630 or MYPU_7640 | -
MNXR4545_i: ATP:pyruvate 2-O-phosphotransferase | pyruvate + ATP <=> H(+) + ADP + phosphoenolpyruvate | intracellular | 2.7.1.40 | MYPU_2400 | -
MNXR15015_i: NTP:pyruvate O2-phosphotransferase | pyruvate + ribonucleoside triphosphate <=> ribonucleoside diphosphate + phosphoenolpyruvate | intracellular | 2.7.1.40 | MYPU_2400 | -
MNXR4414_i: ATP:pyruvate,water phosphotransferase | H2O + pyruvate + ATP <=> 2 H(+) + AMP + phosphoenolpyruvate + phosphate | intracellular | 2.7.9.2 | MYPU_2400 | -
MNXR4175_i: Acetyl-CoA:formate C-acetyltransferase | CoA + pyruvate <=> acetyl-CoA(4-) + formate | intracellular | 1.97.1.4, 2.3.1.54 | MYPU_0210 or MYPU_7610 or MYPU_7620 or MYPU_7630 or MYPU_7640 | -
MNXR390_i: ATP:acetate phosphotransferase | acetyl phosphate(2-) + ADP <=> acetate + ATP | intracellular | 2.7.2.1, 2.7.2.15 | MYPU_2380 | -
MNXR8294_i: diphosphate:acetate phosphotransferase | acetyl phosphate(2-) + phosphate <=> diphosphate(3-) + acetate | intracellular | 2.7.2.12 | MYPU_2380 | -